AGORA2 Acinetobacter baumannii AB 1536 8: Nucleotide interconversion
Organism: Acinetobacter baumannii AB 1536 8
56 reactions and 31 genes.

1. Adenylate Kinase (ADK1), EC 2.7.4.3
   AMP + ATP <-> 2 ADP  (cytosol)
   Genes: 1221244.3.3379_17.peg

2. adenylate kinase (Inorganic triphosphate) (ADK2), EC 2.7.4.3
   AMP + triphosphate(5-) <-> ADP + Diphosphate  (cytosol)
   Genes: B740_RS0117810

3. Adentylate Kinase (GTP) (ADK3), EC 2.7.4.10, 2.7.4.4
   AMP + GTP <-> ADP + GDP  (cytosol)
   Genes: 1221244.3.3379_17.peg

4. Adenylate Cyclase (ADNCYC), EC 4.6.1.1
   ATP -> 3,5-cyclic AMP(1-) + Diphosphate  (cytosol)
   Genes: (B740_RS0115300 or B740_RS0111375) or (B740_RS0115300 or B740_RS0111375)

5. ADPribose Diphosphatase (ADPRDP), EC 3.6.1.13
   ADPribose + H2O -> AMP + 2 H+ + alpha-D-Ribose 5-phosphate  (cytosol)
   Genes: B740_RS0117020

6. Adenylosuccinate Synthase (ADSS), EC 6.3.4.4
   L-aspartate + GTP + IMP -> N6-(1,2-Dicarboxyethyl)-AMP + GDP + 2 H+ + phosphate  (cytosol)
   Genes: 1221244.3.2401.peg

7. Ap4A hydrolase (AP4AH), EC 3.6.1.41
   P(1),P(4)-bis(5-adenosyl) tetraphosphate(4-) + H2O -> 2 ADP + 2 H+  (cytosol)
   Genes: B740_RS0116245

8. 3, 5-Bisphosphate Nucleotidase (BPNT), EC 3.1.3.7, 3.1.3.97
   H2O + adenosine 3,5-bismonophosphate(4-) -> AMP + phosphate  (cytosol)
   Genes: B740_RS0111325

9. Cytidylate Kinase (CMP) (CYTK1), EC 2.7.4.14, 2.7.4.25
   ATP + CMP <-> ADP + CDP  (cytosol)
   Genes: B740_RS0111200

10. adenylate kinase (CTP) (ADK5)
   AMP + CTP <-> ADP + CDP  (cytosol)
   Genes: 1221244.3.3379_17.peg

11. Nucleoside-Diphosphate Kinase (ATP:CDP) (NDPK3), EC 2.7.4.6
   ATP + CDP <-> ADP + CTP  (cytosol)
   Genes: B740_RS0112525

12. dCTP deaminase (DCTPD2), EC 3.5.4.13
   CTP + H2O + H+ -> Ammonium + UTP  (cytosol)
   Genes: B740_RS0109635

13. CTP Synthase (NH3) (CTPS1), EC 6.3.4.2
   ATP + Ammonium + UTP -> ADP + CTP + 2 H+ + phosphate  (cytosol)
   Genes: B740_RS0107405

14. Nucleoside-Diphosphate Kinase (ATP:UDP) (NDPK2), EC 2.7.4.6
   ATP + UDP <-> ADP + UTP  (cytosol)
   Genes: 1221244.3.2341_16.peg

15. Uridine triphosphate:AMP phosphotransferase (UTPATPT), EC 2.7.4.10
   AMP + UTP <-> ADP + UDP  (cytosol)
   Genes: 1221244.3.3379_17.peg

16. Ribonucleoside-Diphosphate Reductase (CDP) (RNDR3), EC 1.17.4.1
   CDP + Reduced thioredoxin -> dCDP + H2O + Oxidized thioredoxin  (cytosol)
   Genes: B740_RS0109415 or B740_RS0109425

17. adenylate kinase (dCTP) (ADK8)
   AMP + dCTP <-> ADP + dCDP  (cytosol)
   Genes: 1221244.3.3379_17.peg

18. Cytidylate Kinase (dCMP) (CYTK2), EC 2.7.4.13, 2.7.4.14, 2.7.4.25
   ATP + dCMP <-> ADP + dCDP  (cytosol)
   Genes: B740_RS0111200

19. Nucleoside-Diphosphate Kinase (ATP:dCDP) (NDPK7), EC 2.7.4.6
   ATP + dCDP <-> ADP + dCTP  (cytosol)
   Genes: B740_RS0112525

20. dCTP deaminase (DCTPD), EC 3.5.4.13
   dCTP + H2O + H+ -> dUTP + Ammonium  (cytosol)
   Genes: B740_RS0109635

21. adenylate kinase (dUTP) (ADK11)
   AMP + dUTP <-> ADP + dUDP  (cytosol)
   Genes: 1221244.3.3379_17.peg

22. Nucleoside-Diphosphate Kinase (ATP:dUDP) (NDPK6), EC 2.7.4.6
   ATP + dUDP <-> ADP + dUTP  (cytosol)
   Genes: B740_RS0112525

23. Deoxyguanylate Kinase (dGMP:ATP) (DGK1), EC 2.7.4.12, 2.7.4.13, 2.7.4.8
   ATP + dGMP <-> ADP + dGDP  (cytosol)
   Genes: B740_RS0103930

24. adenylate kinase (dGTP) (ADK9)
   AMP + dGTP <-> ADP + dGDP  (cytosol)
   Genes: 1221244.3.3379_17.peg

25. Nucleoside-Diphosphate Kinase (ATP:dGDP) (NDPK5), EC 2.7.4.6
   ATP + dGDP <-> ADP + dGTP  (cytosol)
   Genes: B740_RS0112525

26. Deoxyuridine Phosphorylase (DURIPP), EC 2.4.2.1, 2.4.2.2, 2.4.2.3, 2.4.2.4
   Deoxyuridine + phosphate <-> 2-Deoxy-D-ribose 1-phosphate + uracil  (cytosol)
   Genes: B740_RS0108480

27. hypoxanthine dehydrogenase (HXAND), EC 1.17.1.4
   H2O + Hypoxanthine + NAD+ -> H+ + NADH + Xanthine  (cytosol)
   Genes: B740_RS0110555 or B740_RS0110090 or B740_RS0110090

28. Purine-Nucleoside Phosphorylase (Xanthosine) (PUNP7), EC 2.4.2.-, 2.4.2.1
   phosphate + xanthosine <-> alpha-D-Ribose 1-phosphate + Xanthine  (cytosol)
   Genes: B740_RS0108480

29. Purine-Nucleoside Phosphorylase (Adenosine) (PUNP1), EC 2.4.2.1
   Adenosine + phosphate <-> Adenine + alpha-D-Ribose 1-phosphate  (cytosol)
   Genes: B740_RS0108480

30. IMP Dehydrogenase (IMPD), EC 1.1.1.205
   H2O + IMP + NAD+ -> H+ + NADH + Xanthosine 5-phosphate  (cytosol)
   Genes: 1221244.3.661_19.peg

31. GMP Synthase (GMPS2), EC 6.3.5.2
   ATP + L-glutamine + H2O + Xanthosine 5-phosphate -> AMP + L-glutamate + GMP + 2 H+ + Diphosphate  (cytosol)
   Genes: 1221244.3.3490_17.peg

32. Guanylate Kinase (GMP:ATP) (GK1), EC 2.7.4.8
   ATP + GMP <-> ADP + GDP  (cytosol)
   Genes: B740_RS0103930

33. guanylate kinase (GMPdATP) (GK2), EC 2.7.4.8
   dATP + GMP <-> dADP + GDP  (cytosol)
   Genes: B740_RS0103930

34. adenylate kinase (dATP) (ADK7)
   AMP + dATP <-> ADP + dADP  (cytosol)
   Genes: 1221244.3.3379_17.peg

35. Nucleoside-Diphosphate Kinase (ATP:dADP) (NDPK8), EC 2.7.4.6
   ATP + dADP <-> ADP + dATP  (cytosol)
   Genes: B740_RS0112525

36. ATP:AMP Phosphotransferase Ec:2.7.4.11 (r0345)
   ATP + dAMP(2-) <-> ADP + dADP  (cytosol)
   Genes: B740_RS0117810

37. 5-Nucleotidase (GMP) (NTD9), EC 3.1.3.5
   GMP + H2O -> Guanosine + phosphate  (cytosol)
   Genes: B740_RS0106650

38. 5-Nucleotidase (XMP) (NTD10), EC 3.1.3.5
   H2O + Xanthosine 5-phosphate -> phosphate + xanthosine  (cytosol)
   Genes: B740_RS0106650

39. Nucleoside-Diphosphate Kinase (ATP:GDP) (NDPK1), EC 2.7.4.6
   ATP + GDP <-> ADP + GTP  (cytosol)
   Genes: B740_RS0112525

40. 5-Nucleotidase (dAMP) (NTD6), EC 3.1.3.5, 3.1.3.89
   dAMP(2-) + H2O -> 2-deoxyadenosine + phosphate  (cytosol)
   Genes: B740_RS0106650

41. Deoxyadenosine Deaminase (DADA), EC 3.5.4.4
   2-deoxyadenosine + H2O + H+ -> Deoxyinosine + Ammonium  (cytosol)
   Genes: B740_RS0109265 or B740_RS0118300

42. 5-Nucleotidase (AMP) (NTD7), EC 3.1.3.5
   AMP + H2O -> Adenosine + phosphate  (cytosol)
   Genes: B740_RS0106650

43. 5-Nucleotidase (dGMP) (NTD8), EC 3.1.3.5, 3.1.3.89
   dGMP + H2O -> Deoxyguanosine + phosphate  (cytosol)
   Genes: B740_RS0106650

44. guanosine-3,5-bis(diphosphate) 3-diphosphatase (PPGPPDP), EC 3.1.7.2
   H2O + Guanosine 3,5-bis(diphosphate) -> GDP + Diphosphate  (cytosol)
   Genes: B740_RS0103920 or B740_RS0116690

45. Ribonucleoside-Diphosphate Reductase (ADP) (RNDR1), EC 1.17.4.1
   ADP + Reduced thioredoxin -> dADP + H2O + Oxidized thioredoxin  (cytosol)
   Genes: B740_RS0109415 or B740_RS0109425

46. Ribonucleoside-Diphosphate Reductase (GDP) (RNDR2), EC 1.17.4.1
   GDP + Reduced thioredoxin -> dGDP + H2O + Oxidized thioredoxin  (cytosol)
   Genes: B740_RS0109415 or B740_RS0109425

47. Ribonucleoside-Diphosphate Reductase (UDP) (RNDR4), EC 1.17.4.1
   Reduced thioredoxin + UDP -> dUDP + H2O + Oxidized thioredoxin  (cytosol)
   Genes: B740_RS0109415 or B740_RS0109425

48. Sulfate Adenylyltransferase (SADT), EC 2.7.7.4
   ATP + H+ + sulfate -> 5-adenylyl sulfate(2-) + Diphosphate  (cytosol)
   Genes: 1221244.3.2640_10.peg or 1221244.3.2641_9.peg

49. Adenylyl-Sulfate Kinase (ADSK), EC 2.7.1.25
   5-adenylyl sulfate(2-) + ATP -> ADP + H+ + Phosphoadenosine phosphosulfate  (cytosol)
   Genes: 1221244.3.2641_9.peg

50. Thymidylate Synthase (TMDS), EC 2.1.1.45
   dUMP + 5,10-Methylenetetrahydrofolate -> 7,8-Dihydrofolate + dTMP  (cytosol)
   Genes: 1221244.3.3338_20.peg

51. DTMP Kinase (DTMPK), EC 2.7.4.12, 2.7.4.13, 2.7.4.9
   ATP + dTMP -> ADP + dTDP  (cytosol)
   Genes: B740_RS0105770 or B740_RS0104730

52. adenylate kinase (dTTP) (ADK10)
   AMP + dTTP <-> ADP + dTDP  (cytosol)
   Genes: 1221244.3.3379_17.peg

53. Nucleoside-Diphosphate Kinase (ATP:dTDP) (NDPK4), EC 2.7.4.6
   ATP + dTDP <-> ADP + dTTP  (cytosol)
   Genes: B740_RS0112525

54. UMP Kinase (UMPK), EC 2.7.4.14, 2.7.4.22, 2.7.4.4
   ATP + UMP <-> ADP + UDP  (cytosol)

55. ITPcytidine 5-phosphotransferase (CYTDK3), EC 2.7.4.14
   Cytidine + ITP(3-) -> CMP + H+ + IDP(3-)  (cytosol)
   Genes: B740_RS0111200

56. Nucleoside-Diphosphate Kinase (ATP:IDP) (NDPK9), EC 2.7.4.6
   ATP + IDP(3-) <-> ADP + ITP(3-)  (cytosol)
   Genes: B740_RS0112525

Genes: 1221244.3.3379_17.peg, B740_RS0117810, B740_RS0115300, B740_RS0111375, B740_RS0117020, 1221244.3.2641_9.peg, 1221244.3.2401.peg, B740_RS0116245, B740_RS0111325, B740_RS0107405, B740_RS0111200, B740_RS0109265, B740_RS0118300, B740_RS0109635, B740_RS0103930, B740_RS0105770, B740_RS0104730, B740_RS0108480, 1221244.3.3490_17.peg, B740_RS0110555, B740_RS0110090, 1221244.3.661_19.peg, B740_RS0112525, 1221244.3.2341_16.peg, B740_RS0106650, B740_RS0103920, B740_RS0116690, B740_RS0109415, B740_RS0109425, 1221244.3.2640_10.peg, 1221244.3.3338_20.peg